One subsystem of Path2Models BMID000000142402, a genome-scale metabolic model of Pseudomonas putida (strain BIRD-1): 30 reactions and 23 genes.
The model assigns no subsystems; reactions are grouped by the KEGG pathway of their KEGG reaction, so a group may be only a fragment of its pathway. Arrows are two-way because the pipeline did not curate directions.

1. UDP-glucose 4-epimerase, EC 5.1.3.2
   UDP-D-glucose(2-) ⇌ UDP-alpha-D-galactose  (intracellular)
   Genes: PPUBIRD1_0542 or PPUBIRD1_2604

2. UDP-N-acetyl-D-glucosamine 2-epimerase, EC 3.2.1.-, 3.2.1.183, 5.1.3.14
   H2O + UDP-N-acetyl-alpha-D-glucosamine(2-) ⇌ H(+) + UDP + N-acetyl-alpha-D-mannosamine  (intracellular)
   Genes: PPUBIRD1_3800

3. phosphoenolpyruvate:N-acetyl-D-mannosamine C-(1-carboxyvinyl)transferase (phosphate-hydrolysing, 2-carboxy-2-oxoethyl-forming), EC 2.5.1.56, 4.1.3.19
   H2O + N-acetyl-alpha-D-mannosamine + phosphoenolpyruvate ⇌ N-acetylneuraminate + phosphate  (intracellular)
   Genes: PPUBIRD1_1476

4. UDP-N-acetyl-D-glucosamine 2-epimerase, EC 5.1.3.14
   UDP-N-acetyl-alpha-D-glucosamine(2-) ⇌ UDP-N-acetyl-alpha-D-mannosamine  (intracellular)
   Genes: PPUBIRD1_3800

5. Phosphoenolpyruvate:UDP-N-acetyl-D-glucosamine 1-carboxyvinyl-transferase, EC 2.5.1.7
   UDP-N-acetyl-alpha-D-glucosamine(2-) + phosphoenolpyruvate ⇌ UDP-N-acetyl-3-O-(1-carboxylatovinyl)-alpha-D-glucosamine + phosphate  (intracellular)
   Genes: PPUBIRD1_1017

6. UDP-N-acetylmuramate:NADP+ oxidoreductase, EC 1.1.1.158
   H(+) + NADH(2-) + UDP-N-acetyl-3-O-(1-carboxylatovinyl)-alpha-D-glucosamine ⇌ UDP-N-acetyl-alpha-D-muramate + NAD(+)  (intracellular)
   Genes: PPUBIRD1_3720

7. UDP-glucose:NAD+ 6-oxidoreductase, EC 1.1.1.22
   H2O + UDP-D-glucose(2-) + 2 NAD(+) ⇌ 3 H(+) + 2 NADH(2-) + UDP-alpha-D-glucuronate(3-)  (intracellular)
   Genes: PPUBIRD1_2809

8. GDP-D-mannose:NAD+ 6-oxidoreductase, EC 1.1.1.132
   H2O + 2 NAD(+) + GDP-alpha-D-mannose ⇌ 3 H(+) + 2 NADH(2-) + GDP-D-mannuronate  (intracellular)
   Genes: PPUBIRD1_4273

9. CDP-4-dehydro-3,6-dideoxy-D-glucose:NAD+ 3-oxydoreductase, EC 1.17.1.1
   H(+) + NADH(2-) + CDP-4-dehydro-6-deoxy-D-glucose(2-) ⇌ CDP-4-dehydro-3,6-dideoxy-D-glucose(2-) + H2O + NAD(+)  (intracellular)
   Genes: PPUBIRD1_1473

10. CDP-4-dehydro-3,6-dideoxy-D-glucose:NADP+ 3-oxydoreductase, EC 1.17.1.1
   H(+) + CDP-4-dehydro-6-deoxy-D-glucose(2-) + NADPH ⇌ CDP-4-dehydro-3,6-dideoxy-D-glucose(2-) + H2O + NADP(+)  (intracellular)
   Genes: PPUBIRD1_1473

11. UDP-N-acetylmuramate:NADP+ oxidoreductase, EC 1.1.1.158
   H(+) + UDP-N-acetyl-3-O-(1-carboxylatovinyl)-alpha-D-glucosamine + NADPH ⇌ NADP(+) + UDP-N-acetyl-alpha-D-muramate  (intracellular)
   Genes: PPUBIRD1_3720

12. chitobiose N-acetylglucosaminohydrolase, EC 3.2.1.52
   N,N'-diacetylchitobiose + H2O ⇌ 2 N-acetyl-D-glucosamine  (intracellular)
   Genes: PPUBIRD1_3509

13. CDPglucose 4,6-hydro-lyase, EC 4.2.1.45
   CDP-4-dehydro-6-deoxy-D-glucose(2-) + H2O ⇌ CDP-D-glucose(2-)  (intracellular)
   Genes: PPUBIRD1_1472

14. CTP:alpha-D-glucose-1-phosphate cytidylyltransferase, EC 2.7.7.33
   H(+) + diphosphate(3-) + CDP-D-glucose(2-) ⇌ H(+) + CTP(3-) + alpha-D-glucose 1-phosphate(2-)  (intracellular)
   Genes: PPUBIRD1_1471

15. alpha-D-Glucose 1-phosphate 1,6-phosphomutase, EC 5.4.2.10, 5.4.2.2, 5.4.2.5, 5.4.2.6, 5.4.2.8
   alpha-D-glucose 6-phosphate(2-) ⇌ alpha-D-glucose 1-phosphate(2-)  (intracellular)
   Genes: PPUBIRD1_2214 or PPUBIRD1_5082

16. UTP:alpha-D-glucose-1-phosphate uridylyltransferase, EC 2.7.7.9
   H(+) + diphosphate(3-) + UDP-D-glucose(2-) ⇌ H(+) + UTP (3-) + alpha-D-glucose 1-phosphate(2-)  (intracellular)
   Genes: PPUBIRD1_1959

17. UTP:N-acetyl-alpha-D-glucosamine-1-phosphate uridylyltransferase, EC 2.7.7.23
   H(+) + diphosphate(3-) + UDP-N-acetyl-alpha-D-glucosamine(2-) ⇌ H(+) + UTP (3-) + N-acetyl-alpha-D-glucosamine 1-phosphate(2-)  (intracellular)
   Genes: PPUBIRD1_0057

18. Acetyl-CoA:D-glucosamine-1-phosphate N-acetyltransferase, EC 2.3.1.157
   H(+) + CoA + N-acetyl-alpha-D-glucosamine 1-phosphate(2-) ⇌ acetyl-CoA(4-) + alpha-D-glucosamine 1-phosphate(1-)  (intracellular)
   Genes: PPUBIRD1_0057

19. D-Glucosamine 1-phosphate 1,6-phosphomutase, EC 5.4.2.10, 5.4.2.2
   alpha-D-glucosamine 1-phosphate(1-) ⇌ 2-ammonio-2-deoxy-D-glucopyranose 6-phosphate(1-)  (intracellular)
   Genes: PPUBIRD1_4418

20. L-glutamine:D-fructose-6-phosphate isomerase (deaminating), EC 2.6.1.16
   L-glutamine zwitterion + beta-D-fructofuranose 6-phosphate(2-) ⇌ 2-ammonio-2-deoxy-D-glucopyranose 6-phosphate(1-) + L-glutamate  (intracellular)
   Genes: PPUBIRD1_0055

21. D-glucosamine-6-phosphate aminohydrolase (ketol isomerizing), EC 3.5.99.6
   H2O + 2-ammonio-2-deoxy-D-glucopyranose 6-phosphate(1-) ⇌ NH4(+) + beta-D-fructofuranose 6-phosphate(2-)  (intracellular)
   Genes: PPUBIRD1_0055

22. alpha-D-Glucose 6-phosphate ketol-isomerase, EC 5.3.1.9
   beta-D-fructofuranose 6-phosphate(2-) ⇌ alpha-D-glucose 6-phosphate(2-)  (intracellular)
   Genes: PPUBIRD1_4402

23. ATP:alpha-D-glucose 6-phosphotransferase, EC 2.7.1.1, 2.7.1.2
   H(+) + alpha-D-glucose 6-phosphate(2-) + ADP ⇌ ATP + alpha-D-glucose  (intracellular)
   Genes: PPUBIRD1_1061

24. Polyphosphate:D-glucose 6-phosphotransferase, EC 2.7.1.63
   an oligophosphate + alpha-D-glucose ⇌ an oligophosphate + alpha-D-glucose 6-phosphate(2-)  (intracellular)
   Genes: PPUBIRD1_1061

25. ATP:D-fructose 6-phosphotransferase, EC 2.7.1.1, 2.7.1.4
   H(+) + ADP + beta-D-fructofuranose 6-phosphate(2-) ⇌ beta-D-fructofuranose + ATP  (intracellular)
   Genes: PPUBIRD1_2475

26. D-mannose-6-phosphate aldose-ketose-isomerase, EC 5.3.1.8
   beta-D-fructofuranose 6-phosphate(2-) ⇌ D-mannopyranose 6-phosphate(2-)  (intracellular)
   Genes: PPUBIRD1_4284 or PPUBIRD1_4647

27. D-mannose 6-phosphate 1,6-phosphomutase, EC 5.4.2.8
   alpha-D-mannose 1-phosphate(2-) ⇌ D-mannopyranose 6-phosphate(2-)  (intracellular)
   Genes: PPUBIRD1_5082

28. phosphoenolpyruvate:N-acetyl-D-mannosamine-6-phosphate C-(1-carboxyvinyl)transferase (phosphate-hydrolysing, 2-carboxy-2-oxoethyl-forming), EC 2.5.1.56, 2.5.1.57
   N-acetyl-D-mannosamine-6-phosphate + H2O + phosphoenolpyruvate ⇌ N-acetylneuraminate-9-phosphate + phosphate  (intracellular)
   Genes: PPUBIRD1_1476

29. GTP:alpha-D-mannose-1-phosphate guanylyltransferase, EC 2.7.7.13
   H(+) + GTP + alpha-D-mannose 1-phosphate(2-) ⇌ diphosphate(3-) + GDP-alpha-D-mannose  (intracellular)
   Genes: PPUBIRD1_4284

30. GDP:D-mannose-1-phosphate guanylyltransferase, EC 2.7.7.22
   H(+) + GDP-alpha-D-mannose + phosphate ⇌ H(+) + GDP(2-) + alpha-D-mannose 1-phosphate(2-)  (intracellular)
   Genes: PPUBIRD1_4284

Subsystem: Amino sugar and nucleotide sugar metabolism